SRR9220004.asm1 (Gibbons-Lab/2021_microbiome_course_data): Secondary transporters
Organism: an organism or community that the file does not name
6 reactions and 3 genes.
The model file names no subsystems; reactions are grouped by the subsystem or pathway that their identifiers have in BiGG, VMH, KEGG or MetaCyc, so a group may be only a fragment of its pathway.

reaction | equation | compartment | EC | gene rule | PMID
CELBt2 | Cellobiose [extracellular space] + H+ [extracellular space] → Cellobiose [cytosol] + H+ [cytosol] | several | - | k141_18_216 | -
2-dehydro-3-deoxy-D-gluconate transport via proton symport, reversible | 2-Dehydro-3-deoxy-D-gluconate [extracellular space] + H+ [extracellular space] → 2-Dehydro-3-deoxy-D-gluconate [cytosol] + H+ [cytosol] | several | - | - | -
GALt2_3 | Beta D-Galactose [extracellular space] + H+ [extracellular space] → Beta D-Galactose [cytosol] + H+ [cytosol] | several | - | k141_18_216 | -
GLCAt2 | Alpha D-glucose [extracellular space] + H+ [extracellular space] → Alpha D-glucose [cytosol] + H+ [cytosol] | several | - | k141_18_216 | -
D sorbitol transport in via proton symport | H+ [extracellular space] + D-Sorbitol [extracellular space] → H+ [cytosol] + D-Sorbitol [cytosol] | several | - | k141_15_42 or k141_18_216 | -
XANt3 | Uracil [extracellular space] + Xanthine [extracellular space] → Uracil [cytosol] + Xanthine [cytosol] | several | - | k141_18_342 | -